reduced_model_S42 (LewisLabUCSD/iCHO3K): SPHINGOLIPID METABOLISM
Organism: an organism or community that the file does not name
74 reactions and 114 genes.

1. Lactosylceramide 4-alpha-galactosyltransferase
   galactosyl glucosyl ceramide + udpgalactose → H+ + udp c9h11n2o12p2 + trihexosyl ceramide  (cytosol)
   Genes: A4galt

2. Alkaline Ceramidase 3 (Acer3)
   h2o + phytoceramide → r total + phytosphingosine  (endoplasmic reticulum)
   Genes: Acer3

3. Arylsulfatase A
   h2o + sulfatide galactocerebroside → H+ + sulfate + d-galactosyl-n-acylsphingosine  (lysosome)
   Genes: Arsa

4. Galactocerebrosidase
   h2o + d-galactosyl-n-acylsphingosine → d-galactose + n-acylsphingosine  (lysosome)
   Genes: Galc

5. N-acylsphingosine amidohydrolase
   h2o + n-acylsphingosine → rtotal c + sphingosine cytosol  (lysosome)
   Genes: Asah1

6. Beta-1,3-galactosyltransferase 3
   udp-n-acetyl-d-galactosamine + trihexosyl ceramide → H+ + udp c9h11n2o12p2 + globoside  (Golgi apparatus)
   Genes: B3galnt1

7. Beta-1,3-galactosyltransferase 5
   udpgalactose + globoside → H+ + udp c9h11n2o12p2 + galactosylgloboside  (Golgi apparatus)
   Genes: B3galt5

8. UDP-GlcNAc:betaGal beta-1,3-N-acetylglucosaminyltransferase 3, Golgi apparatus
   udp-n-acetyl-d-glucosamine + galactosylgloboside → H+ + udp c9h11n2o12p2 + glcnac-gal globoside  (Golgi apparatus)
   Genes: Gcnt3 or LOC100760161 or LOC100764057

9. UDP-GlcNAc:betaGal beta-1,3-N-acetylglucosaminyltransferase 3, Golgi apparatus
   udpgalactose + glcnac-gal globoside → H+ + udp c9h11n2o12p2 + gal-glcnac-gal globoside  (Golgi apparatus)
   Genes: B4galt1 or B4galt2 or B4galt3 or B4galt4

10. globoside alpha-1,3-N-acetylgalactosaminyltransferase 1
   udp-n-acetyl-d-galactosamine + globoside → H+ + udp c9h11n2o12p2 + alpha galnac globoside  (Golgi apparatus)
   Genes: Gbgt1

11. UDP-GlcNac:Betagal Beta-1, 3-N-Acetylglucosaminyltransferase 3, Golgi Apparatus
   udpgalactose + d-glucosyl-n-acylsphingosine → H+ + udp c9h11n2o12p2 + galactosyl glucosyl ceramide  (Golgi apparatus)
   Genes: B3gnt3

12. Beta-1,4 N-acetylgalactosaminyltransferase
   udp-n-acetyl-d-galactosamine + galactosyl glucosyl ceramide → H+ + udp c9h11n2o12p2 + gibberellin a2  (Golgi apparatus)
   Genes: B4galnt1

13. Beta-1,3-galactosyltransferase 4
   udpgalactose + gibberellin a2 → H+ + udp c9h11n2o12p2 + gibberellin a1(1-)  (Golgi apparatus)
   Genes: B3galt4

14. CMP-N-acetylneuraminate-beta-galactosamide-alpha-2,3-sialyltransferase, Golgi apparatus
   cmp-n-acetylneuraminate + gibberellin a1(1-) → H+ + cmp c9h12n3o8p + gm1b  (Golgi apparatus)
   Genes: St3gal2

15. Alpha-N-acetylgalactosaminide alpha-2,6-sialyltransferase 3
   cmp-n-acetylneuraminate + gm1b → H+ + cmp c9h12n3o8p + n-acetylneuraminosyl-d-galactosyl-n-acetyl-d-galactosaminyl-(n-acetylneuraminosyl)-d-galactosyl-d-glucosylceramide dianion  (Golgi apparatus)
   Genes: St6galnac3 or St6galnac6 or St6galnac5 or St6galnac4

16. Alpha-N-acetylgalactosaminide alpha-2,6-sialyltransferase 2
   cmp-n-acetylneuraminate + n-acetylneuraminosyl-d-galactosyl-n-acetyl-d-galactosaminyl-(n-acetylneuraminosyl)-d-galactosyl-d-glucosylceramide dianion → H+ + cmp c9h12n3o8p + gt1aalpha  (Golgi apparatus)
   Genes: LOC113836690

17. Alpha-N-acetylgalactosaminide alpha-2,6-sialyltransferase 2
   cmp-n-acetylneuraminate + gt1aalpha → H+ + cmp c9h12n3o8p + gq1balpha  (Golgi apparatus)
   Genes: St8sia1

18. Lactosylceramide alpha-2,3-sialyltransferase, Golgi apparatus
   galactosyl glucosyl ceramide + cmp-n-acetylneuraminate → H+ + cmp c9h12n3o8p + alpha-n-acetylneuraminosyl-(2->3)-beta-d-galactosyl-(1->4)-beta-d-glucosylceramide(1-); gm3  (Golgi apparatus)
   Genes: St3gal5

19. Beta-galactoside alpha-2,3-sialyltransferase
   cmp-n-acetylneuraminate + alpha-n-acetylneuraminosyl-(2->3)-beta-d-galactosyl-(1->4)-beta-d-glucosylceramide(1-); gm3 → H+ + cmp c9h12n3o8p + gd3  (Golgi apparatus)
   Genes: St8sia1

20. Beta-1,4 N-acetylgalactosaminyltransferase
   udp-n-acetyl-d-galactosamine + gd3 → H+ + udp c9h11n2o12p2 + gd2  (Golgi apparatus)
   Genes: B4galnt1

21. Beta-1,3-galactosyltransferase 4
   udpgalactose + gd2 → H+ + udp c9h11n2o12p2 + gd1b  (Golgi apparatus)
   Genes: B3galt4

22. CMP-N-acetylneuraminate-beta-galactosamide-alpha-2,3-sialyltransferase, Golgi apparatus
   cmp-n-acetylneuraminate + gd1b → H+ + cmp c9h12n3o8p + gt1b  (Golgi apparatus)
   Genes: St3gal2

23. sialytransferase 7 ((alpha-N-acetylneuraminyl 2,3-betagalactosyl-1,3)-N-acetyl galactosaminide alpha-2,6-sialytransferase) F
   cmp-n-acetylneuraminate + gt1b → H+ + cmp c9h12n3o8p + gq1balpha  (Golgi apparatus)
   Genes: St6galnac6

24. Ganglioside O-acetylation
   acetyl-coa + gd3 → CoA + 9-o-acetylated gd3  (Golgi apparatus)
   Genes: Slc33a1

25. Beta-galactoside alpha-2,3-sialyltransferase
   cmp-n-acetylneuraminate + gd3 → H+ + cmp c9h12n3o8p + gt3  (Golgi apparatus)
   Genes: St8sia5

26. Ganglioside O-acetylation
   acetyl-coa + gt3 → CoA + 9-o-acetylated gt3  (Golgi apparatus)
   Genes: Slc33a1

27. Beta-Galactosidase, Lysosomal
   h2o + gd1b → d-galactose + gd2  (lysosome)
   Genes: Glb1

28. Hexosaminidase A, Lysosomal
   h2o + gd2 → n-acetyl-d-galactosamine + gd3  (lysosome)
   Genes: (Hexa and LOC100756663) or LOC100756951 or LOC100766960

29. Galactosylceramide sulfotransferase, EC 2.8.2.11
   digalactosylceramide + 3'-phosphoadenosine 5'-phosphosulfate; (2r,3s,4r,5r)-5-(6-amino-9h-purin-9-yl)-4-hydroxy-2-({[(sulfonatooxy)phosphinato]oxy}methyl)oxolan-3-yl phosphate → H+ + adenosine 3',5'-bismonophosphate + digalactosylceramidesulfate  (Golgi apparatus)
   Genes: Gal3st1 or Gal3st2

30. Ganglioside O-acetylation
   acetyl-coa + gd3 → CoA + 9-o-acetylated gd3  (cytosol)
   Genes: Slc33a1

31. Ganglioside O-acetylation
   acetyl-coa + gt3 → CoA + 9-o-acetylated gt3  (cytosol)
   Genes: Slc33a1

32. Glucosylceramidase
   h2o + d-glucosyl-n-acylsphingosine → d-glucose + n-acylsphingosine  (cytosol)
   Genes: Gba1 or Gba2

33. Ceramide kinase
   atp c10h12n5o13p3 + n-acylsphingosine → H+ + adp c10h12n5o10p2 + ceramide 1-phosphate(2-)  (cytosol)
   Genes: Cerk

34. Sphingosine N-Acyltransferase
   H+ + CoA + n-acylsphingosine → sphingosine cytosol + rtotal2coa c  (cytosol)
   Genes: Cers4 or Cers5 or Cers2 or Cers3 or Cers6 or Cers1

35. Sphingosine N-Acyltransferase
   sphinganine c18h40no2 + rtotal2coa c → H+ + CoA + dihydroceramide  (cytosol)
   Genes: Cers4 or Cers5 or Cers2 or Cers3 or Cers6 or Cers1

36. Sphingolipid C-4 Hydroxylase (Des2)
   H+ + o2 + NADPH + dihydroceramide → h2o + NADP+ + phytoceramide  (cytosol)
   Genes: Degs2

37. HMR_0715
   H+ + o2 + NADPH + dihydroceramide → h2o + NADP+ + phytoceramide-pool  (cytosol)
   Genes: Degs2

38. Phytoceramide Amidohydrolase
   H+ + h2o + phytoceramide-pool → r total 2 position + phytosphingosine  (cytosol)
   Genes: Acer3 or Asah1 or Acer1 or Acer2 or Asah2

39. Ceramidase
   H+ + h2o + dihydroceramide ⇌ sphinganine c18h40no2 + r total 2 position  (cytosol)
   Genes: Acer3 or Asah1 or Acer1 or Acer2 or Asah2

40. sphingolipid long chain base kinase (sphinganine), EC 2.7.1.91
   atp c10h12n5o13p3 + sphinganine c18h40no2 → H+ + adp c10h12n5o10p2 + sphinganine 1 phosphate c18h39no5p  (cytosol)
   Genes: Sphk2 or Sphk1

41. 3-sn-phosphatidate phosphohydrolase Sphingolipid metabolism EC:3.1.3.4
   h2o + sphinganine 1 phosphate c18h39no5p → phosphate + sphinganine c18h40no2  (cytosol)
   Genes: Sgpp1 or Sgpp2

42. Sphingosine Kinase 1
   atp c10h12n5o13p3 + phytosphingosine → H+ + adp c10h12n5o10p2 + phytosphingosine-1-phosphate  (cytosol)
   Genes: Sphk1

43. sphingosine kinase 2, EC 2.7.1.91
   atp c10h12n5o13p3 + sphingosine cytosol → H+ + adp c10h12n5o10p2 + sphingosine 1-phosphate  (cytosol)
   Genes: Sphk2 or Sphk1

44. sphinganine-1-phosphate palmitaldehyde-lyase
   sphingosine 1-phosphate → ethanolamine phosphate c2h7no4p + hexadecenal  (cytosol)
   Genes: Sgpl1

45. hexadecanal:NADP+ delta2-oxidoreductase
   H+ + NADPH + hexadecenal → NADP+ + hexadecanal c16h32o  (cytosol)

46. Sphingomyelin synthase (cho)
   phosphatidylcholine + n-acylsphingosine → Diacylglycerol + sphingomyelin betaine  (cytosol)
   Genes: Sgms1 or Sgms2

47. Sphingomyelin Phosphodiesterase
   h2o + sphingomyelin betaine → H+ + n-acylsphingosine + choline phosphate c5h13no4p  (cytosol)
   Genes: Smpd3 or Smpd2 or Smpd4 or Smpd1 or Enpp7

48. sphingomyelin deacylase
   h2o + sphingomyelin betaine → rtotal c + sphingosylphosphorylcholine  (cytosol)

49. sphingomyelinase
   h2o + sphingosylphosphorylcholine → H+ + choline phosphate c5h13no4p + sphingosine cytosol  (cytosol)
   Genes: Smpd2

50. galactosidase, alpha
   h2o + digalactosylceramide → d-galactose + d-galactosyl-n-acylsphingosine  (lysosome)
   Genes: Gla

51. HMR 0765
   d-glucosyl-n-acylsphingosine + udpgalactose → H+ + udp c9h11n2o12p2 + galactosyl glucosyl ceramide  (endoplasmic reticulum)
   Genes: Glt8d1 or B4galt7 or Pigv or Pigb or Pomgnt1 or B4galt1 or Uggt2 or Galntl5 or Galnt7 or B4galt2 or A4gnt or B4galt6 or Glt8d2 or B4galt4 or LOC100760777 or Stt3a or Uggt1 or B4galnt3 or Pigm or Ogt or Gbgt1 or B3gnt7 or B4galt5 or B4galt3 or B3galt2 or B3galnt2 or Poglut1 or Stt3b or B4galnt2 or Mgat5b or B3gnt2 or B3galt1 or Fut9 or Fut10 or B3gntl1 or B3gnt4 or B3gnt5 or B3gnt8 or B3gnt3 or Fut7 or B3galt5 or B3glct or Fut4 or Fut11 or B3gnt6 or LOC100761532 or Mgat4d or B3gnt9 or Alg1

52. N-acetylgalactosaminidase, alpha-
   H+ + udp c9h11n2o12p2 + alpha galnac globoside → udp-n-acetyl-d-galactosamine + globoside  (lysosome)
   Genes: Naga

53. Sialidase, Lysosomal (Neu1)
   h2o + alpha-n-acetylneuraminosyl-(2->3)-beta-d-galactosyl-(1->4)-beta-d-glucosylceramide(1-); gm3 → n-acetylneuraminate + galactosyl glucosyl ceramide  (lysosome)
   Genes: Glb1 and Neu1 and Ctsa and Galns

54. Beta-galactosidase
   h2o + galactosyl glucosyl ceramide → d-galactose + d-glucosyl-n-acylsphingosine  (lysosome)
   Genes: (Galns and Glb1 and Ctsa) or (Glb1 and Ctsa)

55. Glucosylceramidase
   h2o + d-glucosyl-n-acylsphingosine → d-glucose + n-acylsphingosine  (lysosome)
   Genes: Gba1

56. Sialidase, Cytosol (Neu2)
   h2o + n-acetylneuraminosyl-d-galactosyl-n-acetyl-d-galactosaminyl-(n-acetylneuraminosyl)-d-galactosyl-d-glucosylceramide dianion → n-acetylneuraminate + ganglioside gm1  (cytosol)
   Genes: Neu2

57. Sialidase, Cytosol (Neu2)
   h2o + ganglioside gm1 → n-acetylneuraminate + gibberellin a1(1-)  (cytosol)
   Genes: Neu2

58. Sialidase, Cytosol (Neu2)
   h2o + gt1b → n-acetylneuraminate + gd1b  (cytosol)
   Genes: Neu2

59. Sialidase, Cytosol (Neu2)
   h2o + gd1b → n-acetylneuraminate + ganglioside gm1  (cytosol)
   Genes: Neu2

60. Sialidase, Cytosol (Neu2)
   h2o + n-acetyl-beta-d-galactosaminyl-(1->4)-[alpha-n-acetylneuraminosyl-(2->3)]-beta-d-galactosyl-beta-d-glucosyl-(1<->1)-ceramide anion → n-acetylneuraminate + gibberellin a2  (cytosol)
   Genes: Neu2

61. Sialidase, Plasma Membrane (Neu3)
   h2o + n-acetylneuraminosyl-d-galactosyl-n-acetyl-d-galactosaminyl-(n-acetylneuraminosyl)-d-galactosyl-d-glucosylceramide dianion → ganglioside gm1 + n-acetylneuraminate  (extracellular space)
   Genes: Neu3

62. Sialidase, Plasma Membrane (Neu3)
   h2o + gd2 → n-acetyl-beta-d-galactosaminyl-(1->4)-[alpha-n-acetylneuraminosyl-(2->3)]-beta-d-galactosyl-beta-d-glucosyl-(1<->1)-ceramide anion + n-acetylneuraminate  (extracellular space)
   Genes: Neu3

63. Hexosaminidase A, Plasma Membrane
   h2o + n-acetyl-beta-d-galactosaminyl-(1->4)-[alpha-n-acetylneuraminosyl-(2->3)]-beta-d-galactosyl-beta-d-glucosyl-(1<->1)-ceramide anion → n-acetyl-d-galactosamine + alpha-n-acetylneuraminosyl-(2->3)-beta-d-galactosyl-(1->4)-beta-d-glucosylceramide(1-); gm3  (extracellular space)
   Genes: (Hexa and LOC100756663) or LOC100756951 or (LOC100766960 and Gm2a)

64. Sialidase, Plasma Membrane (Neu3)
   h2o + alpha-n-acetylneuraminosyl-(2->3)-beta-d-galactosyl-(1->4)-beta-d-glucosylceramide(1-); gm3 → galactosyl glucosyl ceramide + n-acetylneuraminate  (extracellular space)
   Genes: Neu3

65. Beta-Galactosidase, Plasma Membrane
   h2o + galactosyl glucosyl ceramide → d-galactose + d-glucosyl-n-acylsphingosine  (extracellular space)
   Genes: Glb1

66. Sialidase, Nucleus (Neu3 Or Neu1)
   h2o + n-acetylneuraminosyl-d-galactosyl-n-acetyl-d-galactosaminyl-(n-acetylneuraminosyl)-d-galactosyl-d-glucosylceramide dianion → n-acetylneuraminate + ganglioside gm1  (nucleus)
   Genes: Neu3 or Neu1

67. Sialidase, Plasma Membrane (Neu3)
   h2o + gm1b → n-acetylneuraminate + gibberellin a1(1-)  (extracellular space)
   Genes: Neu3

68. sphingoid base-phosphate phosphatase (sphinganine 1-phosphatase), endoplasmic reticulum, EC 3.1.3, 3.1.3.-, 3.1.3.4
   h2o + sphinganine 1 phosphate c18h39no5p → phosphate + sphinganine c18h40no2  (endoplasmic reticulum)
   Genes: Sgpp1 or Sgpp2

69. sphingoid base-phosphate phosphatase (sphinganine 1-phosphatase), endoplasmic reticulum, EC 3.1.3.4
   h2o + sphingosine 1-phosphate → phosphate + sphingosine cytosol  (endoplasmic reticulum)
   Genes: Sgpp1 or Sgpp2

70. serine C-palmitoyltransferase, EC 2.3.1.50
   H+ + l-serine + palmitoyl-coa (n-c16:0coa) → co2 + CoA + 3 dehydrosphinganine c18h38no2  (cytosol)
   Genes: (Sptlc1 and Sptlc2) or (Sptlc1 and Sptlc3)

71. 3-Dehydrosphinganine reductase, EC 1.1.1.102
   H+ + NADPH + 3 dehydrosphinganine c18h38no2 → NADP+ + sphinganine c18h40no2  (cytosol)
   Genes: Kdsr

72. Sphingosine-1-phosphate lyase
   h2o + sphingosine 1-phosphate → H+ + hexadecanoate (n-c16:0) + ethanolamine phosphate c2h7no4p  (endoplasmic reticulum)
   Genes: Sgpl1

73. sphingomyelin phosphodiesterase 3, neutral membrane (neutral sphingomyelinase II)
   h2o + sphingomyelin betaine → H+ + choline phosphate c5h13no4p + n-acylsphingosine  (lysosome)
   Genes: Smpd1

74. Sphingomyelin Synthase 1 Or Sphingomyelin Synthase 2
   n-acylsphingosine + phosphatidylcholine → sphingomyelin betaine + Diacylglycerol  (Golgi apparatus)
   Genes: Sgms2 or Sgms1